Purine and Pyrimidine Biosynthesis in an organism or community that the file does not name
Subsystem of SRR9220364.asm1 (Gibbons-Lab/2021_microbiome_course_data), a genome-scale metabolic model of an organism or community that the file does not name. It holds 28 reactions and 31 genes.
The model file names no subsystems; reactions are grouped by the subsystem or pathway that their identifiers have in BiGG, VMH, KEGG or MetaCyc, so a group may be only a fragment of its pathway.

- L-Aspartate + GTP + IMP → N6-(1,2-Dicarboxyethyl)-AMP + GDP + 2 H+ + Phosphate in the cytosol. Adenylosuccinate synthase (EC 6.3.4.4), encoded by k141_13_60.
- N6-(1,2-Dicarboxyethyl)-AMP ⇌ AMP + Fumarate in the cytosol. Adenylsuccinate lyase (EC 4.3.2.2), encoded by k141_9_100 or k141_9_510.
- (S)-2-[5-Amino-1-(5-phospho-D-ribosyl)imidazole-4-carboxamido]succinate ⇌ 5-Amino-1-(5-Phospho-D-ribosyl)imidazole-4-carboxamide + Fumarate in the cytosol. Adenylosuccinate lyase (EC 4.3.2.2), encoded by k141_9_100 or k141_9_510.
- 10-Formyltetrahydrofolate + 5-Amino-1-(5-Phospho-D-ribosyl)imidazole-4-carboxamide ⇌ 5-Formamido-1-(5-phospho-D-ribosyl)imidazole-4-carboxamide + 5,6,7,8-Tetrahydrofolate in the cytosol. Phosphoribosylaminoimidazolecarboxamide formyltransferase (EC 2.1.2.3), encoded by k141_9_439.
- H2O + IMP ⇌ 5-Formamido-1-(5-phospho-D-ribosyl)imidazole-4-carboxamide in the cytosol. IMP cyclohydrolase (EC 2.1.2.3, 3.5.4.10), encoded by k141_9_439.
- 10-Formyltetrahydrofolate + N1-(5-Phospho-D-ribosyl)glycinamide ⇌ N2-Formyl-N1-(5-phospho-D-ribosyl)glycinamide + H+ + 5,6,7,8-Tetrahydrofolate in the cytosol. Phosphoribosylglycinamide formyltransferase (EC 2.1.2.2), encoded by k141_9_61 or k141_9_62 or k141_9_68.
- ATP + N2-Formyl-N1-(5-phospho-D-ribosyl)glycinamide + L-Glutamine + H2O → ADP + 2-(Formamido)-N1-(5-phospho-D-ribosyl)acetamidine + L-Glutamate + 2 H+ + Phosphate in the cytosol. Phosphoribosylformylglycinamidine synthase (EC 6.3.5.3), encoded by k141_9_66.
- ATP + 2-(Formamido)-N1-(5-phospho-D-ribosyl)acetamidine → ADP + 5-amino-1-(5-phospho-D-ribosyl)imidazole + H+ + Phosphate in the cytosol. Phosphoribosylaminoimidazole synthase (EC 6.3.3.1), encoded by k141_9_61 or k141_9_62.
- 5-amino-1-(5-phospho-D-ribosyl)imidazole + ATP + Bicarbonate → 5-phosphoribosyl-5-carboxyaminoimidazole + ADP + H+ + Phosphate in the cytosol. Phosphoribosylaminoimidazole carboxylase (EC 6.3.4.18), encoded by k141_9_51 or k141_9_52.
- 5-amino-1-(5-phospho-D-ribosyl)imidazole-4-carboxylate ⇌ 5-phosphoribosyl-5-carboxyaminoimidazole in the cytosol. Phosphoribosylaminoimidazole carboxylase (mutase rxn) (EC 5.4.99.18), encoded by k141_9_51.
- (S)-Dihydroorotate + Fumarate → Orotate + Succinate in the cytosol. Fumarate dependent DHORD (EC 1.3.98.1), encoded by k141_15_4.
- Orotidine 5'-phosphate + Diphosphate ⇌ Orotate + 5-Phospho-alpha-D-ribose 1-diphosphate in the cytosol. Orotate phosphoribosyltransferase (EC 2.4.2.10), encoded by k141_9_337.
- L-Glutamine + H2O + 5-Phospho-alpha-D-ribose 1-diphosphate → L-Glutamate + Diphosphate + 5-Phospho-beta-D-ribosylamine in the cytosol. Glutamine phosphoribosyldiphosphate amidotransferase (EC 2.4.2.14), encoded by k141_9_63.
- ATP + Glycine + 5-Phospho-beta-D-ribosylamine ⇌ ADP + N1-(5-Phospho-D-ribosyl)glycinamide + H+ + Phosphate in the cytosol. Phosphoribosylglycinamide synthase (EC 6.3.4.13), encoded by k141_9_61 or k141_9_62.
- ATP + Formate + N1-(5-Phospho-D-ribosyl)glycinamide → ADP + N2-Formyl-N1-(5-phospho-D-ribosyl)glycinamide + H+ + Phosphate in the cytosol. GAR transformylase-T (EC 2.1.2.-), encoded by k141_9_68.
- L-Aspartate + Carbamoyl phosphate → N-Carbamoyl-L-aspartate + H+ + Phosphate in the cytosol. Aspartate carbamoyltransferase (EC 2.1.3.2), encoded by k141_9_331 or k141_9_80.
- (S)-Dihydroorotate + H2O ⇌ N-Carbamoyl-L-aspartate + H+ in the cytosol. Dihydroorotase (EC 3.5.2.3), encoded by k141_9_331 or k141_9_333.
- ATP + L-Glutamine + H2O + UTP → ADP + CTP + L-Glutamate + 2 H+ + Phosphate in the cytosol. CTP synthase (glutamine) (EC 6.3.4.2), encoded by k141_9_274.
- (S)-Dihydroorotate + Ubiquinone-8 → Orotate + Ubiquinol-8 in the cytosol. Dihydoorotic acid dehydrogenase (quinone8), encoded by k141_15_4 or k141_9_336.
- (S)-Dihydroorotate + Menaquinone 8 → Menaquinol 8 + Orotate in the cytosol. Dihydroorotic acid (menaquinone-8), encoded by k141_15_4 or k141_9_336 or (k141_9_335 and k141_9_336).
- (S)-Dihydroorotate + O2 → Hydrogen peroxide + Orotate in the cytosol. Dihydoorotic acid dehydrogenase  irreversible (EC 1.3.99.11), encoded by k141_9_336.
- H2O + IMP + NAD+ → H+ + NADH + Xanthosine 5'-phosphate in the cytosol. IMP dehydrogenase (EC 1.1.1.205), encoded by k141_26_25 or k141_9_354 or (k141_26_25 and k141_9_354).
- ATP + Ammonium + Xanthosine 5'-phosphate → AMP + GMP + 2 H+ + Diphosphate in the cytosol. GMP synthase (EC 6.3.5.2), encoded by k141_24_231 or k141_9_250.
- DATP + GMP ⇌ DADP + GDP in the cytosol. Guanylate kinase  GMPdATP (EC 2.7.4.8), encoded by k141_9_82.
- ATP + L-Glutamine + H2O + Xanthosine 5'-phosphate → AMP + L-Glutamate + GMP + 2 H+ + Diphosphate in the cytosol. GMP synthase (EC 6.3.5.2), encoded by k141_24_231 or k141_9_250.
- H+ + Orotidine 5'-phosphate → CO2 + UMP in the cytosol. Orotidine-5'-phosphate decarboxylase (EC 4.1.1.23), encoded by k141_9_334 or k141_9_337 or k141_9_81.
- 5-amino-1-(5-phospho-D-ribosyl)imidazole-4-carboxylate + L-Aspartate + ATP → (S)-2-[5-Amino-1-(5-phospho-D-ribosyl)imidazole-4-carboxamido]succinate + ADP + H+ + Phosphate in the cytosol. Phosphoribosylaminoimidazolesuccinocarboxamide synthase (EC 6.3.2.6), encoded by k141_9_67.
- Alpha-D-Ribose 5-phosphate + Uracil ⇌ H2O + Pseudouridine 5 phosphate in the cytosol. YUMP synthetase, encoded by k141_21_164 or k141_24_85 or k141_26_4 or k141_9_436 or (k141_21_164 and k141_9_436).

Genes: k141_9_100, k141_9_510, k141_13_60, k141_9_439, k141_9_51, k141_9_52, k141_9_331, k141_9_80, k141_9_274, k141_15_4, k141_9_336, k141_9_335, k141_9_333, k141_9_61, k141_9_62, k141_9_68, k141_9_82, k141_9_63, k141_24_231, k141_9_250, k141_26_25, k141_9_354, k141_9_334, k141_9_337, k141_9_81, k141_9_67, k141_9_66, k141_21_164, k141_24_85, k141_26_4, k141_9_436